One subsystem of MGYG000318321.gff (ParkinsonLab/ChickenGIT_modeling), a genome-scale metabolic model of an organism or community that the file does not name: 9 reactions and 5 genes.

1. acetyl-CoA:phosphate acetyltransferase, EC 2.3.1.8
   Phosphate + Acetyl-CoA ⇌ CoA + Acetylphosphate  (cytosol)
   Genes: MGYG000318321_1_150190_149216

2. ATP:acetate phosphotransferase, EC 2.7.2.1
   ATP + Acetate ⇌ ADP + Acetylphosphate  (cytosol)
   Genes: MGYG000318321_1_149189_147990

3. 5,10-methylenetetrahydrofolate:NADP+ oxidoreductase, EC 1.5.1.5
   NADP + 5-10-Methylenetetrahydrofolate ⇌ NADPH + 5-10-Methenyltetrahydrofolate  (cytosol)
   Genes: MGYG000318321_5_91186_92013

4. 5,10-Methenyltetrahydrofolate 5-hydrolase(decyclizing), EC 3.5.4.9
   H2O + 5-10-Methenyltetrahydrofolate ⇌ H+ + 10-Formyltetrahydrofolate  (cytosol)
   Genes: MGYG000318321_5_91186_92013

5. L-serine ammonia-lyase, EC 4.3.1.19, 4.2.1.16
   L-Serine → Pyruvate + NH3  (cytosol)
   Genes: MGYG000318321_32_3207_2194

6. L-Serine hydro-lyase (deaminating), EC 4.3.1.17, 4.2.1.13
   L-Serine ⇌ H2O + Dehydroalanine  (cytosol)
   Genes: MGYG000318321_32_3207_2194

7. 2-Aminoacrylate aminohydrolase, EC 4.3.1.17, 4.2.1.13
   H2O + Dehydroalanine → Pyruvate + NH3  (cytosol)
   Genes: MGYG000318321_32_3207_2194

8. 5,10-Methylenetetrahydrofolate:glycine hydroxymethyltransferase, EC 2.1.2.1
   H2O + Glycine + 5-10-Methylenetetrahydrofolate ⇌ L-Serine + Tetrahydrofolate  (cytosol)
   Genes: MGYG000318321_1_121957_120725

9. 5,10-methylenetetrahydromethanopterin:glycine hydroxymethyltransferase, EC 2.1.2.1
   L-Serine + H4MPT → H2O + Glycine + 5,10-Methylenetetrahydromethanopterin  (cytosol)
   Genes: MGYG000318321_1_121957_120725 Closed in the default model.

Genes: MGYG000318321_32_3207_2194, MGYG000318321_1_150190_149216, MGYG000318321_1_149189_147990, MGYG000318321_1_121957_120725, MGYG000318321_5_91186_92013

Subsystem: purine nucleobases degradation II (anaerobic)